Citrate cycle (TCA cycle) in Saccharomyces cerevisiae S288C
Subsystem of The Consensus Genome-Scale Metabolic Model of Yeast (hongzhonglu/digital_cell_course), a genome-scale metabolic model of Saccharomyces cerevisiae S288C. It holds 18 reactions and 24 genes.

1. citrate to cis-aconitate(3-), cytoplasmic, EC 4.2.1.3
   citrate <-> cis-aconitate + H2O  (cytoplasm)
   Genes: ACO1
   Evidence: PMID 15975908

2. cis-aconitate(3-) to isocitrate, EC 4.2.1.3
   cis-aconitate + H2O <-> isocitrate  (cytoplasm)
   Genes: ACO1
   Evidence: PMID 15975908

3. fumarase, cytoplasmic, EC 4.2.1.2
   fumarate + H2O <-> (S)-malate  (cytoplasm)
   Genes: FUM1
   Evidence: PMID 11585823, 20231875

4. malate dehydrogenase, cytoplasmic, EC 1.1.1.37
   (S)-malate + NAD <-> H+ + NADH + oxaloacetate  (cytoplasm)
   Genes: MDH2
   Evidence: PMID 11914276

5. malate dehydrogenase, peroxisomal, EC 1.1.1.37
   (S)-malate + NAD <-> H+ + NADH + oxaloacetate  (peroxisome)
   Genes: MDH3
   Evidence: PMID 9175438

6. citrate synthase, peroxisomal, EC 2.3.3.16
   acetyl-CoA + H2O + oxaloacetate -> citrate + coenzyme A + H+  (peroxisome)
   Genes: CIT2
   Evidence: PMID 10587442

7. cis-aconitate(3-) to isocitrate, EC 4.2.1.3
   cis-aconitate + H2O <-> isocitrate  (mitochondrion)
   Genes: ACO1
   Evidence: PMID 21623372

8. isocitrate dehydrogenase (NAD+), EC 1.1.1.41
   isocitrate + NAD -> 2-oxoglutarate + carbon dioxide + NADH  (mitochondrion)
   Genes: IDH1 and IDH2
   Evidence: PMID 1644826

9. oxoglutarate dehydrogenase (lipoamide), EC 1.2.4.2, 1.8.1.4, 2.3.1.61
   2-oxoglutarate + H+ + lipoamide -> carbon dioxide + S(8)-succinyldihydrolipoamide  (mitochondrion)
   Genes: (KGD2 and LPD1 and KGD1 and KGD4) or (KGD2 and LPD1 and KGD1)
   Evidence: PMID 10224250

10. oxoglutarate dehydrogenase (dihydrolipoamide S-succinyltransferase), EC 1.2.4.2, 1.8.1.4, 2.3.1.61
   coenzyme A + S(8)-succinyldihydrolipoamide -> dihydrolipoamide + succinyl-CoA  (mitochondrion)
   Genes: (KGD2 and LPD1 and KGD1 and KGD4) or (KGD2 and LPD1 and KGD1)
   Evidence: PMID 2178788

11. succinate-CoA ligase (ADP-forming), EC 6.2.1.5
   ADP + phosphate + succinyl-CoA -> ATP + coenzyme A + succinate  (mitochondrion)
   Genes: LSC2 and LSC1
   Evidence: PMID 9874242

12. fumarate reductase, EC 1.3.1.6
   FADH2 + fumarate <-> FAD + H+ + succinate  (mitochondrion)
   Genes: FRD1
   Evidence: PMID 22672422, 8946166, 9587404
   Note: model.S(606,350) curated (PR #222)

13. succinate dehydrogenase (ubiquinone-6), EC 1.3.5.1
   succinate + ubiquinone-6 <-> fumarate + ubiquinol-6  (mitochondrion)
   Genes: (SDH4 and SDH9 and SDH3 and SDH2) or (SDH4 and SDH3 and SDH1 and SDH2) or (SHH4 and SDH9 and SDH3 and SDH2)
   Evidence: PMID 9929002

14. fumarase, EC 4.2.1.2
   fumarate + H2O <-> (S)-malate  (mitochondrion)
   Genes: FUM1
   Evidence: PMID 9627400

15. malate dehydrogenase, EC 1.1.1.37
   (S)-malate + NAD <-> H+ + NADH + oxaloacetate  (mitochondrion)
   Genes: MDH1
   Evidence: PMID 9175438

16. citrate synthase, EC 2.3.3.1
   acetyl-CoA + H2O + oxaloacetate -> citrate + coenzyme A + H+  (mitochondrion)
   Genes: CIT1 or CIT3
   Evidence: PMID 9140965

17. citrate to cis-aconitate(3-), EC 4.2.1.3
   citrate <-> cis-aconitate + H2O  (mitochondrion)
   Genes: ACO1
   Evidence: PMID 21623372

18. isocitrate dehydrogenase, EC 1.1.1.42
   isocitrate + NADP(+) -> 2-oxoglutarate + carbon dioxide + NADPH  (mitochondrion)
   Genes: IDP1
   Evidence: PMID 1989987, 8099357

Genes: ACO1, CIT1, CIT3, CIT2, FUM1, FRD1, IDH1, IDH2, MDH1, MDH2, MDH3, KGD2, LPD1, KGD1, KGD4, SDH4, SDH9, SDH3, SDH2, SDH1, SHH4, LSC2, LSC1, IDP1